AGORA2 Escherichia coli DEC9E: Sulfur metabolism
Organism: Escherichia coli DEC9E
12 reactions and 20 genes.

1. S-Alkyl-L-cysteine S-oxide alkyl-sulfenate-lyase
   S-Alkyl-L-cysteine S-oxide <=> 2-aminoacrylic acid + Alkyl sulfenate  (cytosol)
   Genes: WP_001341873.1 or BE89_RS07140

2. Adenosine phosphosulfate reductase (Menaquinol), EC 1.8.4.8
   Menaquinol 8 + Phosphoadenosine phosphosulfate => 2 H+ + Menaquinone 8 + adenosine 3,5-bismonophosphate(4-) + Sulfite  (cytosol)
   Genes: 868179.3.3599_12.peg

3. sulfite reductase (NADPH2), EC 1.8.1.2
   5 H+ + 3 NADPH + Sulfite => 3 H2O + Hydrogen sulfide + 3 NADP+  (cytosol)
   Genes: 868179.3.3600_14.peg or 868179.3.3601_15.peg

4. Thiosulfate Sulfurtransferase, EC 2.8.1.1
   hydrogen cyanide + thiosulfate(2-) <=> H+ + Sulfite + thiocyanate  (cytosol)
   Genes: BE89_RS05080

5. thiol-containing-reductant:hydroperoxide oxidoreductase
   2 Aryl thiol + Hydroperoxide <=> H2O + alcohol + Oxidized thiol-containing reductant (R-S-S-R)  (cytosol)
   Genes: WP_001068682.1

6. S-Methyl-3-phospho-1-thio-D-glycerate phosphohydrolase
   H2O + S-Methyl-3-phospho-1-thio-D-glycerate <=> H+ + S-Methyl-1-thio-D-glycerate + phosphate  (cytosol)
   Genes: BE89_RS05275 or WP_001031729.1

7. Sulfoacetaldehyde acetyltransferase, EC 2.3.3.15
   phosphate + Sulfoacetaldehyde => Acetyl phosphate + H+ + Sulfite  (cytosol)
   Genes: WP_001285912.1 or BE89_RS22995

8. Sulfate adenyltransferase, EC 2.7.7.4
   ATP + GTP + H2O + sulfate => 5-adenylyl sulfate(2-) + GDP + phosphate + Diphosphate  (cytosol)
   Genes: BE89_RS08965 and (WP_000372108.1 or BE89_RS08960)

9. Taurine dioxygenase, EC 1.14.11.17
   2-Oxoglutarate + O2 + Taurine => Aminoacetaldehyde + CO2 + H+ + Sulfite + Succinate  (cytosol)
   Genes: BE89_RS22840

10. FMN-dependent monooxygenase taurine
   Reduced FMN + O2 + Taurine => Aminoacetaldehyde + FMN + H2O + H+ + Sulfite  (cytosol)
   Genes: WP_000055996.1 or BE89_RS19590

11. AMP,sulfite:thioredoxin-disulfide oxidoreductase(adenosine-5-phosphosulfate-forming), EC 1.8.4.10
   H2O + Phosphoadenosine phosphosulfate + Reduced thioredoxin => AMP + 2 H+ + phosphate + Sulfite + Oxidized thioredoxin  (cytosol)
   Genes: unknown gene and BE89_RS08910

12. Thioredoxin reductase (EC 1.8.1.9)
   H+ + NADPH + Oxidized thioredoxin <=> NADP+ + Reduced thioredoxin  (cytosol)
   Genes: BE89_RS19825 or WP_000537418.1

Genes: WP_001341873.1, BE89_RS07140, 868179.3.3599_12.peg, WP_001068682.1, BE89_RS05275, WP_001031729.1, BE89_RS08910, WP_001285912.1, BE89_RS22995, BE89_RS08965, WP_000372108.1, BE89_RS08960, 868179.3.3600_14.peg, 868179.3.3601_15.peg, BE89_RS22840, WP_000055996.1, BE89_RS19590, BE89_RS05080, BE89_RS19825, WP_000537418.1